# Terpenoid backbone biosynthesis - Lysinibacillus sp. Ag94
KEGG pathway lyq00900
Organism: Lysinibacillus sp. Ag94 (Prokaryotes > Bacteria > Bacilli > Lysinibacillus)
Genes are placed on KEGG's reference pathway by orthology. The organism may not use every step.
Only part of this genome's gene assignments is listed here.
Class: Metabolism > Metabolism of terpenoids and polyketides

[C5 isoprenoid biosynthesis, non-mevalonate pathway (module M00096, partly present)]
Step 1: D-Glyceraldehyde 3-phosphate + Pyruvate <=> 1-Deoxy-D-xylulose 5-phosphate. Pyruvate + D-Glyceraldehyde 3-phosphate <=> 1-Deoxy-D-xylulose 5-phosphate + CO2 (R05636, EC 2.2.1.7). Catalysed by 1-deoxy-D-xylulose-5-phosphate synthase: dxs (MY533_13580).
Step 2: 1-Deoxy-D-xylulose 5-phosphate => 2-C-Methyl-D-erythritol 4-phosphate. 2-C-Methyl-D-erythritol 4-phosphate + NADP+ <=> 1-Deoxy-D-xylulose 5-phosphate + NADPH + H+ (R05688, EC 1.1.1.267). Catalysed by 1-deoxy-D-xylulose-5-phosphate reductoisomerase: dxr (MY533_04640).
Step 3: 2-C-Methyl-D-erythritol 4-phosphate => 4-(Cytidine 5'-diphospho)-2-C-methyl-D-erythritol. 2-C-Methyl-D-erythritol 4-phosphate + CTP <=> 4-(Cytidine 5'-diphospho)-2-C-methyl-D-erythritol + Diphosphate (R05633, EC 2.7.7.60). Catalysed by 2-C-methyl-D-erythritol 4-phosphate cytidylyltransferase: ispD (MY533_21485).
Step 4: 4-(Cytidine 5'-diphospho)-2-C-methyl-D-erythritol => 2-Phospho-4-(cytidine 5'-diphospho)-2-C-methyl-D-erythritol. 4-(Cytidine 5'-diphospho)-2-C-methyl-D-erythritol + ATP <=> 2-Phospho-4-(cytidine 5'-diphospho)-2-C-methyl-D-erythritol + ADP (R05634, EC 2.7.1.148). Catalysed by 4-diphosphocytidyl-2-C-methyl-D-erythritol kinase: ispE (MY533_00295).
Step 5: 2-Phospho-4-(cytidine 5'-diphospho)-2-C-methyl-D-erythritol => 2-C-Methyl-D-erythritol 2,4-cyclodiphosphate. 2-Phospho-4-(cytidine 5'-diphospho)-2-C-methyl-D-erythritol <=> 2-C-Methyl-D-erythritol 2,4-cyclodiphosphate + CMP (R05637, EC 4.6.1.12). Catalysed by 2-C-methyl-D-erythritol 2,4-cyclodiphosphate synthase: ispF (MY533_21470).
Step 6: 2-C-Methyl-D-erythritol 2,4-cyclodiphosphate => 1-Hydroxy-2-methyl-2-butenyl 4-diphosphate. 2-C-Methyl-D-erythritol 2,4-cyclodiphosphate + 2 Reduced ferredoxin <=> 1-Hydroxy-2-methyl-2-butenyl 4-diphosphate + H2O + 2 Oxidized ferredoxin (R08689, EC 1.17.7.1). Catalysed by (E)-4-hydroxy-3-methylbut-2-enyl-diphosphate synthase: ispG (MY533_14340). Alternatively: 1-Hydroxy-2-methyl-2-butenyl 4-diphosphate + H2O + Oxidized flavodoxin <=> 2-C-Methyl-D-erythritol 2,4-cyclodiphosphate + Reduced flavodoxin (R10859, EC 1.17.7.3). Catalysed by (E)-4-hydroxy-3-methylbut-2-enyl-diphosphate synthase: ispG.
Step 7: 1-Hydroxy-2-methyl-2-butenyl 4-diphosphate => Isopentenyl diphosphate. Reaction R05884.
Step 8: Isopentenyl diphosphate <=> Dimethylallyl diphosphate. Reaction R01123.

[Further reactions]
  Acetyl-CoA <=> Acetoacetyl-CoA. 2 Acetyl-CoA <=> CoA + Acetoacetyl-CoA (R00238, EC 2.3.1.9). Catalysed by acetyl-CoA C-acetyltransferase: MY533_01830.
